Nucleotide sugar metabolism in Escherichia coli KTE108
Subsystem of AGORA2 Escherichia coli KTE108, a genome-scale metabolic model of Escherichia coli KTE108, version 2.01. It holds 6 reactions and 15 genes.

reaction | equation | compartment | EC | gene rule | PMID
AGPGT: GTP:alpha-D-glucose-1-phosphate guanylyltransferase | D-Glucose 1-phosphate + GTP + H+ → GDP-glucose + Diphosphate | cytosol | - | WP_000011601.1 or A1WU_RS11275 | -
DDOGE: CDP-3,6-dideoxy-D-glucose 2-epimerase | CDP-3,6-dideoxy-D-glucose ⇌ CDP-3,6-dideoxy-D-mannose | cytosol | - | WP_001411839.1 or A1WU_RS18995 | -
G1PAT: ADP:glucose-1-phosphate adenylyltransferase | ADP + D-Glucose 1-phosphate + H+ ⇌ ADP alpha-D-glucoside(2-) + phosphate | cytosol | - | WP_001090361.1 | -
G1PTT: Glucose-1-Phosphate Thymidylyltransferase | dTTP + D-Glucose 1-phosphate + H+ → dTDP-glucose(2-) + Diphosphate | cytosol | 2.7.7.24 | A1WU_RS05445 or WP_001383307.1 or A1WU_RS0124665 or A1WU_RS18980 | -
TDPGDH: DTDPglucose 4, 6-Dehydratase | dTDP-glucose(2-) → dTDP-4-dehydro-6-deoxy-alpha-D-glucose(2-) + H2O | cytosol | 4.2.1.46 | WP_016246721.1 or A1WU_RS05435 or A1WU_RS18985 or WP_001383310.1 | -
R5PPT: ATP:D-ribose-5-phosphate 1-phosphotransferase | ATP + alpha-D-Ribose 5-phosphate ⇌ ADP + H+ + D-Ribose 1,5-bisphosphate | cytosol | - | WP_000068076.1 or A1WU_RS09715 | -

Genes: WP_000011601.1, A1WU_RS11275, WP_001411839.1, A1WU_RS18995, WP_001090361.1, A1WU_RS05445, WP_001383307.1, A1WU_RS0124665, A1WU_RS18980, WP_000068076.1, A1WU_RS09715, WP_016246721.1, A1WU_RS05435, A1WU_RS18985, WP_001383310.1